Model Exported from COBRA Toolbox (emilpaulitz/PCM): MetaCyc:pentose phosphate pathway (non-oxidative branch) I
Organism: Arabidopsis thaliana
3 reactions and 4 genes.

- Ribulose 5-phosphate <-> Xylulose 5-phosphate in the chloroplast. D-Ribulose-5-phosphate 3-epimerase (EC 5.1.3.1), encoded by RPE [At5g61410].
- D-Fructose 6-phosphate + Glyceraldehyde 3-phosphate <-> 2 H+, proton + Xylulose 5-phosphate + Erythrose 4-phosphate in the chloroplast. D-Fructose 6-phosphate:D-glyceraldehyde-3-phosphate glycolaldehyde transferase (EC 2.2.1.1), encoded by AT2G45290 [At2g45290] or AT3G60750 [At3g60750].
- 2 H+, proton + Glyceraldehyde 3-phosphate + Sedoheptulose 7-phosphate <-> D-Fructose 6-phosphate + Erythrose 4-phosphate in the chloroplast. sedoheptulose-7-phosphate:D-glyceraldehyde-3-phosphate glyceronetransferase (EC 2.2.1.2), encoded by TRA2 [At5g13420].

Genes: AT2G45290, AT3G60750, RPE, TRA2